De Novo Triacylglycerol Biosynthesis TG(a-21:0/16:0/a-17:0) (SMP0110458, PW111501)

Organism: Bos taurus
Category: Metabolic

Summary
A triglyceride (TG, triacylglycerol, TAG, or triacylglyceride) is an ester derived from glycerol and three fatty acids. Triglycerides are the main constituents of body fat in humans and other animals, as well as vegetable fat. They are also present in the blood to enable the bidirectional transference of adipose fat and blood glucose from the liver, and are a major component of human skin oils (Wikipedia). De novo biosynthesis of triglycerides is also known as the phosphatidic acid pathway, and it is mainly associated with the liver and adipose tissue. All membrane-localized enzymes are coloured dark green in the image. First, dihydroxyacetone phosphate (or glycerone phosphate) from glycolysis is used by the cytosolic enzyme glycerol-3-phosphate dehydrogenase [NAD(+)] to synthesize sn-glycerol 3-phosphate. Second, the mitochondrial outer membrane enzyme glycerol-3-phosphate acyltransferase esterifies an acyl-group to the sn-1 position of sn-glycerol 3-phosphate to form 1-acyl-sn-glycerol 3-phosphate (lysophosphatidic acid or LPA). The next three steps are localized to the endoplasmic reticulum membrane. The enzyme 1-acyl-sn-glycerol-3-phosphate acyltransferase converts LPA into phosphatidic acid (1,2-diacyl-sn-glycerol 3-phosphate) by esterifying an acyl-group to the sn-2 position of the glycerol backbone. Next, magnesium-dependent phosphatidate phosphatase catalyzes the conversion of phosphatidic acid into diacylglycerol. Last, the enzyme diacylglycerol O-acyltransferase synthesizes triacylglycerol from diacylglycerol and a fatty acyl-CoA.

Steps
1. NADH + Dihydroxyacetone phosphate + Hydrogen Ion => NAD + Glycerol 3-phosphate; catalysed by Glycerol-3-phosphate dehydrogenase [NAD(+)], cytoplasmic (GPD1)
2. Anteisoheneicosanoyl-CoA + Glycerol 3-phosphate => Coenzyme A + LPA(a-21:0/0:0); catalysed by Dihydroxyacetone phosphate acyltransferase (GNPAT)
3. Transport: LPA(a-21:0/0:0) [Mitochondrial Outer Membrane] => LPA(a-21:0/0:0) [Endoplasmic Reticulum Membrane]
4. Palmityl-CoA + LPA(a-21:0/0:0) => Coenzyme A + PA(a-21:0/16:0); catalysed by 1-acyl-sn-glycerol-3-phosphate acyltransferase alpha (AGPAT1)
5. Water + PA(a-21:0/16:0) => DG(a-21:0/16:0/0:0) + Phosphate; catalysed by Lipin 1 (LPIN1)
6. Anteisoheptadecanoyl-CoA + DG(a-21:0/16:0/0:0) => Coenzyme A + TG(a-21:0/16:0/a-17:0); catalysed by Diacylglycerol O-acyltransferase 1 (DGAT1)

Linked pathways
Glycolysis via Dihydroxyacetone phosphate

Proteins
Glycerol-3-phosphate dehydrogenase [NAD(+)], cytoplasmic (GPD1, Q5EA88); Dihydroxyacetone phosphate acyltransferase (GNPAT, A4IF87); Lipin 1 (LPIN1, E1BPE8); Diacylglycerol O-acyltransferase 1 (DGAT1, Q8MK44); 1-acyl-sn-glycerol-3-phosphate acyltransferase alpha (AGPAT1, Q95JH2)

Metabolites
Anteisoheneicosanoyl-CoA; Anteisoheptadecanoyl-CoA; Coenzyme A; DG(a-21:0/16:0/0:0); Dihydroxyacetone phosphate; Glycerol 3-phosphate; Hydrogen Ion; LPA(a-21:0/0:0); NAD; NADH; PA(a-21:0/16:0); Palmityl-CoA; Phosphate; TG(a-21:0/16:0/a-17:0); Water